SRR9206322.asm1 (Gibbons-Lab/2021_microbiome_course_data): Redox Metabolism
Organism: an organism or community that the file does not name
5 reactions and 5 genes.
The model file names no subsystems; reactions are grouped by the subsystem or pathway that their identifiers have in BiGG, VMH, KEGG or MetaCyc, so a group may be only a fragment of its pathway.

1. Aldehyde dehydrogenase  formaldehyde  NAD, EC 1.2.1.46
   Formaldehyde + H2O + Nicotinamide adenine dinucleotide → Formate + 2 H+ + Nicotinamide adenine dinucleotide - reduced  (cytosol)
   Genes: k141_23_156

2. CYTBD2
   2 H+ [cytosol] + Menaquinol 8 [cytosol] + 0.5 O2 [cytosol] → H2O [cytosol] + 2 H+ [extracellular space] + Menaquinone 8 [cytosol]
   Genes: k141_72_37

3. Nitronate Monooxygenase
   Ethanolamine + Reduced FMN + O2 → Acetaldehyde + FMN C17H19N4O9P + Nitrite + 6 H+  (cytosol)
   Genes: k141_26_45

4. CMCBTFL
   Carboxymycobactin T (R=8 carbon, final carbon is carboxyl group) [cytosol] + Iron (Fe3+) [extracellular space] → Iron(III) chelated carboxymycobactin T (R=8 carbon, final carbon is carboxyl group) [cytosol]
   Genes: k141_15_17 and k141_15_18

5. CMCBTFU
   Iron(III) chelated carboxymycobactin T (R=8 carbon, final carbon is carboxyl group) → Carboxymycobactin T (R=8 carbon, final carbon is carboxyl group) + Iron (Fe3+) + H+  (cytosol)
   Genes: k141_15_17 and k141_15_18

Genes: k141_23_156, k141_15_17, k141_15_18, k141_72_37, k141_26_45